Cysteine Metabolism in an organism or community that the file does not name
Subsystem of iAF692_h2_co2 (desmondlun/MOST), a genome-scale metabolic model of an organism or community that the file does not name. It holds 5 reactions.
The model file names no subsystems; reactions are grouped by the subsystem or pathway that their identifiers have in BiGG, VMH, KEGG or MetaCyc, so a group may be only a fragment of its pathway.

1. phosphoadenylyl-sulfate reductase thioredoxin (PAPSR), EC 1.8.4.8
   3 -Phosphoadenylyl sulfate + Reduced thioredoxin → 2 H+ + Adenosine 3 5 -bisphosphate + Sulfite + Oxidized thioredoxin  (cytosol)

2. L-sulfolactate dehydrogenase NAD+ (SLDx), EC 1.1.1.310
   NAD+ + L-sulfolactate → 3-Sulfopyruvate + H+ + NADH  (cytosol)

3. Cysteine Desulfhydrase (CYSDS), EC 4.4.1.1, 4.4.1.28, 4.4.1.8
   L-Cysteine + H2O → Hydrogen sulfide + Ammonium + Pyruvate  (cytosol)

4. serine O-acetyltransferase (SERAT), EC 2.3.1.30
   Acetyl-CoA + L-Serine ⇌ O-Acetyl-L-serine + CoA  (cytosol)

5. thiosulfate reductase (TSR)
   H2 + Thiosulfate → Hydrogen sulfide + Sulfite  (cytosol)